Pathway: Microbial metabolism in diverse environments - Planctomicrobium stercoris
KEGG pathway pstc01120
Organism: Planctomicrobium stercoris (Prokaryotes > Bacteria > Planctomycetota > Planctomicrobium)
Projected from a reference pathway through KEGG orthologs, so not all of it need apply to this organism.
Only part of this genome's gene assignments is listed here.
Class: Pathway map

## Reactions
Acetyl phosphate <=> Acetyl-CoA. Acetyl-CoA + Orthophosphate <=> CoA + Acetyl phosphate (R00230, EC 2.3.1.8). Catalysed by putative phosphotransacetylase: pduL (SH661x_004174).
